One subsystem of SRR22360817_bin.11 (ParkinsonLab/Chicken_microbiome), a genome-scale metabolic model of an organism or community that the file does not name: 6 reactions.
The model file names no subsystems; reactions are grouped by the subsystem or pathway that their identifiers have in BiGG, VMH, KEGG or MetaCyc, so a group may be only a fragment of its pathway.

1. S-Adenosyl-L-methionine:glycine N-methyltransferase, EC 2.1.1.156, 2.1.1.162, 2.1.1.20
   Glycine + S-Adenosyl-L-methionine <=> H+ + S-Adenosyl-homocysteine + Sarcosine  (cytosol)
   KEGG R00367; MetaNetX MNXR100391

2. ATP:L-aspartate 4-phosphotransferase, EC 2.7.2.4
   ATP + L-Aspartate <=> ADP + 4-Phospho-L-aspartate  (cytosol)
   KEGG R00480; MetaNetX MNXR96085

3. L-Aspartate-4-semialdehyde:NADP+ oxidoreductase (phosphorylating), EC 1.2.1.11
   NADP + Phosphate + L-Aspartate4-semialdehyde <=> H+ + NADPH + 4-Phospho-L-aspartate  (cytosol)
   KEGG R02291; MetaNetX MNXR96039

4. Succinyl-CoA:glycine C-succinyl-transferase(decarboxylating), EC 2.3.1.37
   H+ + Glycine + Succinyl-CoA => CO2 + CoA + 5-Aminolevulinate  (cytosol)
   KEGG R00830; MetaNetX MNXR95695

5. L-serine hydro-lyase (adding hydrogen sulfide, L-cysteine-forming), EC 4.2.1.22
   H+ + L-Serine + H2S <=> H2O + L-Cysteine  (cytosol)
   KEGG R00891; MetaNetX MNXR96986

6. choline dehydrogenase, EC 1.1.1.1
   NAD + Choline => H+ + NADH + Betaine aldehyde  (cytosol)
   KEGG R08557; MetaNetX MNXR96697

Subsystem: Glycine, serine and threonine metabolism